iPae_1146 (maxm4/paSAmcs): Arginine and proline metabolism
Organism: Pseudomonas aeruginosa PAO1
28 reactions and 27 genes.

- NADP + L-Proline <-> 2 H+ + NADPH + 1-Pyrroline-5-carboxylate in the cytoplasm. pyrroline-5-carboxylate reductase (EC 1.5.1.2), encoded by proC.
- FAD + H2O + L-Proline <-> FADH2 + L-Glutamate5-semialdehyde in the cytoplasm. Proline dehydrogenase (EC 1.2.1.88), encoded by putA.
- NAD + H2O + L-Glutamate5-semialdehyde -> NADH + 2 H+ + L-Glutamate in the cytoplasm. L-glutamate 5-semialdehyde dehydrogenase (EC 1.5.1.12), encoded by putA.
- 2-Oxoglutarate + Putrescine <-> 4-Aminobutanal + L-Glutamate in the cytoplasm. Putrescine Transaminase (EC 2.6.1.29, 2.6.1.82), encoded by spuC.
- NAD + H2O + 4-Aminobutanal -> NADH + 2 H+ + GABA in the cytoplasm. aminobutyraldehyde dehydrogenase (EC 1.2.1.19, 1.2.1.3), encoded by PA0219 or PA5312.
- NAD + 2 H2O + 1-Pyrroline <-> NADH + H+ + GABA in the cytoplasm. 1-pyrroline dehydrogenase, encoded by betB.
- FAD + H2O + Spermidine <-> FADH2 + 4-Aminobutanal + 1,3-Propanediamine in the cytoplasm. Spermidine dehydrogenase (EC 1.5.99.6), encoded by spdH.
- 4-Aminobutanal <-> H+ + H2O + 1-Pyrroline in the cytoplasm. 4-aminobutanoate cyclization reaction (EC 2.6.1.82), no gene assigned.
- 2-Oxoglutarate + N-Acetylornithine <-> L-Glutamate + 2-Acetamido-5-oxopentanoate in the cytoplasm. acetylornithine transaminase (EC 2.6.1.11), encoded by aruC.
- H2O + 2-Acetamido-5-oxopentanoate <-> Acetate + L-Glutamate5-semialdehyde in the cytoplasm. N-acetylornithine deacetylase, encoded by argE.
- 2-Oxoglutarate + Ornithine <-> L-Glutamate + L-Glutamate5-semialdehyde in the cytoplasm. ornithine transaminase (EC 2.6.1.13), encoded by aruC.
- H2O + N-Succinyl-L-glutamate <-> Succinate + L-Glutamate in the cytoplasm. Succinylglutamate desuccinylase (EC 3.5.1.96), encoded by aruE.
- L-Glutamate + N-Acetylornithine <-> Ornithine + N-Acetyl-L-glutamate in the cytoplasm. ornithine transacetylase (EC 2.3.1.35), encoded by argJ.
- H+ + ATP + N-Acetyl-L-glutamate <-> ADP + n-acetylglutamyl-phosphate in the cytoplasm. acetylglutamate kinase (EC 2.7.2.8), encoded by argB.
- Ornithine + Carbamoylphosphate -> 2 H+ + Phosphate + Citrulline in the cytoplasm. ornithine carbamoyltransferase (EC 2.1.3.3), encoded by argF or arcB.
- L-Aspartate + ATP + Citrulline <-> PPi + AMP + L-Argininosuccinate in the cytoplasm. argininosuccinate synthase (EC 6.3.4.5), encoded by argG.
- L-Argininosuccinate <-> Fumarate + L-Arginine in the cytoplasm. argininosuccinate lyase (EC 4.3.2.1), encoded by argH.
- H2O + L-Arginine -> Ornithine + Urea in the cytoplasm. arginase (EC 3.5.3.1), encoded by gbuA or gpuA or PA3175.
- H2O + L-Arginine -> NH3 + Citrulline in the cytoplasm. arginine deiminase (EC 3.5.3.6), encoded by arcA.
- Succinyl-CoA + L-Arginine -> H+ + CoA + N2-Succinyl-L-arginine in the cytoplasm. arginine/ornithine succinyltransferase (EC 2.3.1.109), encoded by aruG and aruF.
- 2 H+ + 2 H2O + N2-Succinyl-L-arginine -> CO2 + 2 NH3 + N2-Succinyl-L-ornithine in the cytoplasm. succinylarginine dihydrolase (EC 3.5.3.-), encoded by aruB.
- 2-Oxoglutarate + N2-Succinyl-L-ornithine <-> L-Glutamate + N-Succinyl-L-glutamate 5-semialdehyde in the cytoplasm. N2-succinylornithine 5-aminotransferase (EC 2.6.1.-), encoded by aruC.
- NAD + H2O + N-Succinyl-L-glutamate 5-semialdehyde -> NADH + 2 H+ + N-Succinyl-L-glutamate in the cytoplasm. succinylglutamate 5-semialdehyde dehydrogenase (EC 1.2.1.-), encoded by aruD.
- H2O + Agmatine -> Putrescine + Urea in the cytoplasm. agmatinase (EC 3.5.3.11), encoded by gpuA or gbuA.
- H2O + Agmatine -> NH3 + N-Carbamoylputrescine in the cytoplasm. agmatine deiminase (EC 3.5.3.12), encoded by aguA.
- 2 H+ + H2O + N-Carbamoylputrescine -> CO2 + NH3 + Putrescine in the cytoplasm. N-carbamoylputrescine amidohydrolase (EC 3.5.1.53), encoded by aguB.
- H2O + 4-Guanidinobutanoate -> GABA + Urea in the cytoplasm. guanidinobutyrase (EC 3.5.3.7), encoded by gbuA.
- CO2 + ATP + NH3 <-> H+ + ADP + Carbamoylphosphate in the cytoplasm. Carbamate kinase (EC 2.7.2.2), encoded by arcC.

Genes: PA0219, PA5312, proC, putA, spdH, betB, gpuA, gbuA, PA3175, argF, arcB, aguA, aguB, spuC, aruC, aruE, argG, argJ, arcA, arcC, argE, argH, argB, aruG, aruF, aruB, aruD